# Cardiolipin Biosynthesis CL(14:0/16:0/18:1(9Z)/20:5(5Z,8Z,11Z,14Z,17Z)) (SMP0199783)

Organism: Homo sapiens
Category: Metabolic

## Description
Cardiolipin (CL) is an important component of the inner mitochondrial membrane where it constitutes about 20% of the total lipid composition. It is essential for the optimal function of numerous enzymes that are involved in mitochondrial energy metabolism (Wikipedia). Cardiolipin biosynthesis occurs mainly in the mitochondria, but there also exists an alternative synthesis route for CDP-diacylglycerol that takes place in the endoplasmic reticulum. This second route may supplement this pathway. All membrane-localized enzymes are coloured dark green in the image. First, dihydroxyacetone phosphate (or glycerone phosphate) from glycolysis is used by the cytosolic enzyme glycerol-3-phosphate dehydrogenase [NAD(+)] to synthesize sn-glycerol 3-phosphate. Second, the mitochondrial outer membrane enzyme glycerol-3-phosphate acyltransferase esterifies an acyl-group to the sn-1 position of sn-glycerol 3-phosphate to form 1-acyl-sn-glycerol 3-phosphate (lysophosphatidic acid or LPA). Third, the enzyme 1-acyl-sn-glycerol-3-phosphate acyltransferase converts LPA into phosphatidic acid (PA or 1,2-diacyl-sn-glycerol 3-phosphate) by esterifying an acyl-group to the sn-2 position of the glycerol backbone. PA is then transferred to the inner mitochondrial membrane to continue cardiolipin synthesis. Fourth, magnesium-dependent phosphatidate cytidylyltransferase catalyzes the conversion of PA into CDP-diacylglycerol. Fifth, CDP-diacylglycerol--glycerol-3-phosphate 3-phosphatidyltransferase synthesizes phosphatidylglycerophosphate (PGP). Sixth, phosphatidylglycerophosphatase and protein-tyrosine phosphatase dephosphorylates PGP to form phosphatidylglycerol (PG). Last, cardiolipin synthase catalyzes the synthesis of cardiolipin by transferring a phosphatidyl group from a second CDP-diacylglycerol to PG. It requires a divalent metal cation cofactor.

## Proteins
Glycerol-3-phosphate dehydrogenase [NAD(+)], cytoplasmic (GPD1, P21695); 1-Acyl-sn-glycerol-3-phosphate acyltransferase epsilon (AGPAT5, Q9NUQ2); Phosphatidate cytidylyltransferase 2 (CDS2, O95674); CDP-diacylglycerol--glycerol-3-phosphate 3-phosphatidyltransferase, mitochondrial (PGS1, Q32NB8); Phosphatidylglycerophosphatase and protein-tyrosine phosphatase 1 (PTPMT1, Q8WUK0); Cardiolipin synthase (CRLS1, Q9UJA2); Glycerol-3-phosphate acyltransferase

## Genes in the diagram
GPAM

## Metabolites
CDP-DG(14:0/16:0); CDP-DG(18:1(9Z)/20:5(5Z,8Z,11Z,14Z,17Z)); CL(14:0/16:0/18:1(9Z)/20:5(5Z,8Z,11Z,14Z,17Z)); Coenzyme A; Cytidine monophosphate; Cytidine triphosphate; Dihydroxyacetone phosphate; Glycerol 3-phosphate; Hydrogen Ion; LysoPA(14:0/0:0); NAD; NADH; PA(14:0/16:0); PG(16:0/16:0); PGP(14:0/16:0); Phosphate; Pyrophosphate; Tetradecanoyl-CoA ; Water

## Reactions among these elements
1. Dihydroxyacetone phosphate + NADH => Glycerol 3-phosphate + NAD; enzyme: Glycerol-3-phosphate dehydrogenase [NAD(+)], cytoplasmic (GPD1)
2. CDP-DG(14:0/16:0) + Glycerol 3-phosphate => PGP(14:0/16:0) + Cytidine monophosphate; enzyme: CDP-diacylglycerol--glycerol-3-phosphate 3-phosphatidyltransferase, mitochondrial
3. Tetradecanoyl-CoA  + Glycerol 3-phosphate => Coenzyme A + LysoPA(14:0/0:0); enzyme: Glycerol-3-phosphate acyltransferase (GPAM), glycerol-3-phosphate acyltransferase

## References
PMID 16678169, PMID 21173190, PMID 22409430, PMID 16460752, PMID 24549054, PMID 7772607, PMID 14702039, PMID 17974005